Path2Models BMID000000140619: Biosynthesis of unsaturated fatty acids
Organism: Bacillus cereus F837/76
8 reactions and 13 genes.
The model assigns no subsystems; reactions are grouped by the KEGG pathway of their KEGG reaction, so a group may be only a fragment of its pathway. Arrows are two-way because the pipeline did not curate directions.

1. R07765 (MNXR1839_i), EC 1.3.1.93
   H(+) + NADH(2-) + (2E)-Octadecenoyl-[acp] ⇌ Octadecanoyl-[acyl-carrier protein] + NAD(+)  (intracellular)
   Genes: bcf_06125
   KEGG R07765

2. R07764 (MNXR148_i), EC 4.2.1.134
   H2O + (2E)-Octadecenoyl-[acp] ⇌ 3-Hydroxyoctadecanoyl-[acp]  (intracellular)
   Genes: bcf_14175 or bcf_26470
   KEGG R07764

3. R07763 (MNXR192_i), EC 1.1.1.100
   H(+) + 3-Oxostearoyl-[acp] + NADPH ⇌ 3-Hydroxyoctadecanoyl-[acp] + NADP(+)  (intracellular)
   Genes: bcf_01040 or bcf_09650 or bcf_16525 or bcf_17620 or bcf_18785 or bcf_23190
   KEGG R07763

4. R07759 (MNXR60504_i), EC 1.1.1.-, 1.1.1.211, 1.1.1.330
   H(+) + 3-oxooctadecanoyl-CoA(4-) + NADPH ⇌ 3-hydroxyoctadecanoyl-CoA(4-) + NADP(+)  (intracellular)
   Genes: bcf_01040 or bcf_09650 or bcf_16525 or bcf_17620 or bcf_18785 or bcf_23190
   KEGG R07759

5. R07760 (MNXR55317_i), EC 4.2.1.-, 4.2.1.134, 4.2.1.17, 4.2.1.74
   H2O + trans-2-octadecenoyl-CoA(4-) ⇌ 3-hydroxyoctadecanoyl-CoA(4-)  (intracellular)
   KEGG R07760

6. R07762 (MNXR36453_i), EC 2.3.1.179, 2.3.1.199, 2.3.1.41
   CO(2) + 3-Oxostearoyl-[acp] + holo-[acyl-carrier protein] ⇌ carboxyacetyl-[acyl-carrier protein] + palmitoyl-[acyl-carrier protein]  (intracellular)
   Genes: bcf_05905
   KEGG R07762

7. Palmitoyl-CoA hydrolase (MNXR1988_i), EC 3.1.2.2, 3.1.2.22
   H2O + palmitoyl-CoA ⇌ H(+) + palmitate + CoA  (intracellular)
   Genes: bcf_05510 or bcf_22650
   KEGG R01274

8. steroyl-CoA,hydrogen-donor:oxygen oxidoreductase (MNXR14994_i), EC 1.14.19.1
   2 H(+) + 2 ferrocytochrome b5 + stearoyl-CoA(4-) + dioxygen ⇌ 2 ferricytochrome b5 + 2 H2O + oleoyl-CoA(4-)  (intracellular)
   Genes: MetaCyc_GHGC_414_MONOMER
   KEGG R02222